One subsystem of SRR9274759.asm1 (Gibbons-Lab/2021_microbiome_course_data), a genome-scale metabolic model of an organism or community that the file does not name: 7 reactions and 8 genes.
The model file names no subsystems; reactions are grouped by the subsystem or pathway that their identifiers have in BiGG, VMH, KEGG or MetaCyc, so a group may be only a fragment of its pathway.

1. Fatty acid  CoA ligase  hexadecanoate, EC 6.2.1.3
   ATP + CoA + Hexadecanoate (n-C16:0) -> AMP + Palmitoyl-CoA (n-C16:0CoA) + Diphosphate  (cytosol)
   Genes: k141_113_6 or k141_114_3 or k141_132_55 or k141_151_50 or k141_191_74 or k141_20_23 or k141_49_26 or k141_93_9

2. Fatty acid  CoA ligase  hexadecenoate
   ATP + CoA + Hexadecenoate (n-C16:1) -> AMP + Hexadecenoyl-CoA (n-C16:1CoA) + Diphosphate  (cytosol)
   Genes: k141_113_6 or k141_114_3 or k141_132_55 or k141_191_74 or k141_20_23 or k141_49_26 or k141_93_9

3. Fatty acid  CoA ligase  octadecanoate, EC 6.2.1.3
   ATP + CoA + Octadecanoate (n-C18:0) -> AMP + Diphosphate + Stearoyl-CoA (n-C18:0CoA)  (cytosol)
   Genes: k141_113_6 or k141_114_3 or k141_151_50 or k141_191_74 or k141_20_23 or k141_49_26 or k141_93_9

4. Fatty acid  CoA ligase  octadecenoate
   ATP + CoA + Octadecenoate (n-C18:1) -> AMP + Octadecenoyl-CoA (n-C18:1CoA) + Diphosphate  (cytosol)
   Genes: k141_113_6 or k141_114_3 or k141_132_55 or k141_191_74 or k141_20_23 or k141_49_26 or k141_93_9

5. Fatty-acid--CoA ligase
   ATP + CoA + Vaccenic acid -> AMP + Diphosphate + Vaccenyl coenzyme A  (cytosol)
   Genes: k141_191_74 or k141_20_23 or k141_49_26

6. Linoleic acid:CoA ligase (AMP-forming), EC 6.2.1.3
   ATP + CoA + Linoleic acid (all cis C18:2) n-6 -> AMP + Linoleic coenzyme A + Diphosphate  (cytosol)
   Genes: k141_113_6 or k141_114_3 or k141_191_74 or k141_20_23 or k141_49_26 or k141_93_9

7. Fatty-acid--CoA ligase (octanoate), EC 6.2.1.3
   ATP + CoA + Octanoate (n-C8:0) -> AMP + Octanoyl-CoA (n-C8:0CoA) + Diphosphate  (cytosol)
   Genes: k141_113_6 or k141_114_3 or k141_191_74 or k141_20_23 or k141_49_26 or k141_93_9

Subsystem: Fatty acid activation